Salmonella enterica serotype O:54 O antigen biosynthesis in an organism or community that the file does not name
Subsystem of GCA_013393365.1 (dienerlab/2026_strain_course), a genome-scale metabolic model of an organism or community that the file does not name. It holds 4 reactions and 2 genes.

- H2O + UDP-N-acetylglucosamine → UDP + N-Acetyl-D-mannosamine in the cytosol. UDP-N-acetyl-D-glucosamine 2-epimerase (EC 5.1.3.14), no gene assigned.
- UDP-N-acetylglucosamine ⇌ UDP-N-acetyl-D-mannosamine in the cytosol. UDP-N-acetyl-D-glucosamine 2-epimerase (EC 5.1.3.14), encoded by AP022321_1_1499.
- H2O + UDP-N-acetyl-D-mannosamine → UDP + N-Acetyl-D-mannosamine in the cytosol. N-acetyl-D-mannosamine N-acetylmannosaminohydrolase (EC 5.1.3.14), encoded by AP022321_1_1499.
- UDP-N-acetylglucosamine + Undecaprenylphosphate ⇌ UMP + Undecaprenyl diphospho N-acetyl-glucosamine in the cytosol. UDP-N-acetyl-D-glucosamine:undecaprenyl-phosphate N-acetyl-D-glucosamine phosphotransferase (EC 2.7.8.33), encoded by AP022321_1_1500.

Genes: AP022321_1_1499, AP022321_1_1500